One subsystem of target_model_Cluster23_nrps_ladderane (kaist-sbml/gem), a genome-scale metabolic model of an organism or community that the file does not name: 5 reactions and 15 genes.

1. (3R)-3-Hydroxybutanoyl-[acyl-carrier protein]:NADP+ oxidoreductase
   NADPH + Acetoacetyl-ACP + H+ <=> NADP+ + (3R)-3-Hydroxybutanoyl-[acyl-carrier  (cytoplasm)
   Genes: SVEN_RS01640 or SVEN_RS06285 or SVEN_RS08185 or SVEN_RS07570 or SVEN_RS16775 or SVEN_RS11220 or SVEN_RS08225 or SVEN_RS07515 or SVEN_RS00540 or SVEN_RS29145

2. hexadecanoyl-[acp]:NAD+ trans-2-oxidoreductase
   trans-Hexadec-2-enoyl-[acyl-carrier protein] + NADH + H+ <=> NAD+ + Hexadecanoyl-[acp]  (cytoplasm)
   Genes: SVEN_RS01445 or SVEN_RS11470

3. rxn12017
   Hexadecenoyl-[acyl-carrier + 2 H2O + A <=> Hexadecanoyl-[acp] + O2 + Reduced  (cytoplasm)
   Genes: SVEN_RS31705

4. Acyl-[acyl-carrier-protein],hydrogen-donor:oxygen oxidoreductase
   O2 + Octadecanoyl-ACP (n-C18:0ACP) + Reduced <=> A + cis-octadec-11-enoyl-[acyl-carrier protein] (n-C18:1) + 2 H2O  (cytoplasm)
   Genes: SVEN_RS31705

5. Palmitate:CoA ligase (AMP-forming)
   Diphosphate + Palmitoyl-CoA (n-C16:0CoA) + AMP <=> CoA + Hexadecanoate (n-C16:0) + ATP  (cytoplasm)
   Genes: SVEN_RS04490 or SVEN_RS12860

Genes: SVEN_RS31705, SVEN_RS01640, SVEN_RS06285, SVEN_RS08185, SVEN_RS07570, SVEN_RS16775, SVEN_RS11220, SVEN_RS08225, SVEN_RS07515, SVEN_RS00540, SVEN_RS29145, SVEN_RS01445, SVEN_RS11470, SVEN_RS04490, SVEN_RS12860

Subsystem: Fatty acid biosynthesis